# Carbon metabolism - Sphingopyxis indica
KEGG pathway sina01200
Organism: Sphingopyxis indica (Prokaryotes > Bacteria > Alphaproteobacteria > Sphingopyxis)
Derived from the reference map by orthology, which does not show that the pathway is active here.
Only part of this genome's gene assignments is listed here.
Class: Pathway map

Carbon metabolism is the most basic aspect of life. This map presents an overall view of central carbon metabolism, where the number of carbons is shown for each compound denoted by a circle, excluding a cofactor (CoA, CoM, THF, or THMPT) that is replaced by an asterisk. The map contains carbon utilization pathways of glycolysis (map00010), pentose phosphate pathway (map00030), and citrate cycle (map00020), and six known carbon fixation pathways (map00710 and map00720) as well as some pathways of methane metabolism (map00680). The six carbon fixation pathways are: (1) reductive pentose phosphate cycle (Calvin cycle) in plants and cyanobacteria that perform oxygenic photosynthesis, (2) reductive citrate cycle in photosynthetic green sulfur bacteria and some chemolithoautotrophs, (3) 3-hydroxypropionate bi-cycle in photosynthetic green nonsulfur bacteria, two variants of 4-hydroxybutyrate pathways in Crenarchaeota called (4) hydroxypropionate-hydroxybutyrate cycle and (5) dicarboxylate-hydroxybutyrate cycle, and (6) reductive acetyl-CoA pathway in methanogenic bacteria.

## Citrate cycle (TCA cycle, Krebs cycle) (module M00009, complete in this genome)
(1) Acetyl-CoA + Oxaloacetate <=> Citrate. Citrate + CoA <=> Acetyl-CoA + H2O + Oxaloacetate (R00351, EC 2.3.3.1). Catalysed by citrate synthase: KNJ79_15620.
(2) Citrate => Isocitrate. Citrate <=> cis-Aconitate + H2O (R01325, EC 4.2.1.3). Catalysed by aconitate hydratase: acnA (KNJ79_16240). Then: Isocitrate <=> cis-Aconitate + H2O (R01900, EC 4.2.1.3). Catalysed by aconitate hydratase: acnA. Alternatively: Citrate <=> Isocitrate (R01324, EC 4.2.1.3). Catalysed by aconitate hydratase: acnA.
(3) Isocitrate => 2-Oxoglutarate. Isocitrate + NADP+ <=> Oxalosuccinate + NADPH + H+ (R01899, EC 1.1.1.42). Catalysed by isocitrate dehydrogenase: KNJ79_15025. Then: Oxalosuccinate <=> 2-Oxoglutarate + CO2 (R00268, EC 1.1.1.42). Catalysed by isocitrate dehydrogenase: KNJ79_15025. Alternatively: Isocitrate + NADP+ <=> 2-Oxoglutarate + CO2 + NADPH + H+ (R00267, EC 1.1.1.42). Catalysed by isocitrate dehydrogenase: KNJ79_15025.
(4) 2-Oxoglutarate + Enzyme N6-(lipoyl)lysine => [Dihydrolipoyllysine-residue succinyltransferase] S-succinyldihydrolipoyllysine. 2-Oxoglutarate + Thiamin diphosphate <=> 3-Carboxy-1-hydroxypropyl-ThPP + CO2 (R00621, EC 1.2.4.2). Catalysed by 2-oxoglutarate dehydrogenase E1 component: KNJ79_16600. Then: 3-Carboxy-1-hydroxypropyl-ThPP + Enzyme N6-(lipoyl)lysine <=> [Dihydrolipoyllysine-residue succinyltransferase] S-succinyldihydrolipoyllysine + Thiamin diphosphate (R03316, EC 1.2.4.2). Catalysed by 2-oxoglutarate dehydrogenase E1 component: KNJ79_16600. Alternatively: 2-Oxoglutarate + Enzyme N6-(lipoyl)lysine <=> [Dihydrolipoyllysine-residue succinyltransferase] S-succinyldihydrolipoyllysine + CO2 (R01700, EC 1.2.4.2). Catalysed by 2-oxoglutarate dehydrogenase E1 component: KNJ79_16600.
(5) [Dihydrolipoyllysine-residue succinyltransferase] S-succinyldihydrolipoyllysine => Succinyl-CoA + Enzyme N6-(dihydrolipoyl)lysine. Succinyl-CoA + Enzyme N6-(dihydrolipoyl)lysine <=> CoA + [Dihydrolipoyllysine-residue succinyltransferase] S-succinyldihydrolipoyllysine (R02570, EC 2.3.1.61). Catalysed by 2-oxoglutarate dehydrogenase E2 component (dihydrolipoamide succinyltransferase): odhB (KNJ79_16595).
(6) Enzyme N6-(dihydrolipoyl)lysine => Enzyme N6-(lipoyl)lysine. Enzyme N6-(dihydrolipoyl)lysine + NAD+ <=> Enzyme N6-(lipoyl)lysine + NADH + H+ (R07618, EC 1.8.1.4). Catalysed by dihydrolipoyl dehydrogenase: lpdA (KNJ79_09800), lpdA (KNJ79_16580).
* Alternative to steps 4-5: 2-Oxoglutarate <=> Succinyl-CoA. 2 Reduced ferredoxin + Succinyl-CoA + CO2 + 2 H+ <=> 2 Oxidized ferredoxin + 2-Oxoglutarate + CoA (R01197, EC 1.2.7.11, 1.2.7.3). Catalysed by 2-oxoglutarate/2-oxoacid ferredoxin oxidoreductase subunit alpha: KNJ79_09905; 2-oxoglutarate/2-oxoacid ferredoxin oxidoreductase subunit beta: KNJ79_09910.
(7) Succinyl-CoA <=> Succinate. ATP + Succinate + CoA <=> ADP + Orthophosphate + Succinyl-CoA (R00405, EC 6.2.1.5). Catalysed by succinyl-CoA synthetase alpha subunit: sucD (KNJ79_16610); succinyl-CoA synthetase beta subunit: sucC (KNJ79_03685).
(8) Succinate <=> Fumarate. Quinone + Succinate <=> Hydroquinone + Fumarate (R02164, EC 1.3.5.1). Catalysed by succinate dehydrogenase flavoprotein subunit: KNJ79_03220; succinate dehydrogenase iron-sulfur subunit: KNJ79_16635; succinate dehydrogenase cytochrome b subunit: sdhC (KNJ79_03210); succinate dehydrogenase membrane anchor subunit: sdhD (KNJ79_03215).
(9) Fumarate <=> (S)-Malate. (S)-Malate <=> Fumarate + H2O (R01082, EC 4.2.1.2). Catalysed by fumarate hydratase, class I: KNJ79_03630; fumarate hydratase, class II: fumC (KNJ79_02905).
(10) (S)-Malate <=> Oxaloacetate. (S)-Malate + NAD+ <=> Oxaloacetate + NADH + H+ (R00342, EC 1.1.1.37). Catalysed by malate dehydrogenase: mdh (KNJ79_16615).

## Glycolysis, core module involving three-carbon compounds (module M00002, complete in this genome)
(1) Glycerone phosphate <=> D-Glyceraldehyde 3-phosphate. D-Glyceraldehyde 3-phosphate <=> Glycerone phosphate (R01015, EC 5.3.1.1). Catalysed by triosephosphate isomerase (TIM): tpiA (KNJ79_06965).
(2) D-Glyceraldehyde 3-phosphate <=> 3-Phospho-D-glyceroyl phosphate. D-Glyceraldehyde 3-phosphate + Orthophosphate + NAD+ <=> 3-Phospho-D-glyceroyl phosphate + NADH + H+ (R01061, EC 1.2.1.12). Catalysed by glyceraldehyde 3-phosphate dehydrogenase (phosphorylating): gap (KNJ79_11265).
(3) 3-Phospho-D-glyceroyl phosphate <=> 3-Phospho-D-glycerate. ATP + 3-Phospho-D-glycerate <=> ADP + 3-Phospho-D-glyceroyl phosphate (R01512, EC 2.7.2.3). Catalysed by phosphoglycerate kinase: KNJ79_11260.
(4) 3-Phospho-D-glycerate <=> 2-Phospho-D-glycerate. 2-Phospho-D-glycerate <=> 3-Phospho-D-glycerate (R01518, EC 5.4.2.11). Catalysed by 2,3-bisphosphoglycerate-dependent phosphoglycerate mutase: gpmA (KNJ79_21840).
(5) 2-Phospho-D-glycerate <=> Phosphoenolpyruvate. 2-Phospho-D-glycerate <=> Phosphoenolpyruvate + H2O (R00658, EC 4.2.1.11). Catalysed by enolase 1/2/3: eno (KNJ79_08500), eno (KNJ79_11635).
(6) Phosphoenolpyruvate => Pyruvate. ATP + Pyruvate <=> ADP + Phosphoenolpyruvate (R00200, EC 2.7.1.40). Catalysed by pyruvate kinase: pyk (KNJ79_14235).

## Glyoxylate cycle (module M00012, complete in this genome)
(1) Acetyl-CoA + Oxaloacetate <=> Citrate. Reaction R00351 (KNJ79_15620), as in step 1 of module M00009.
(2) Citrate => cis-Aconitate. Reaction R01325 (acnA), as in step 2 of module M00009.
(3) cis-Aconitate => Isocitrate. Reaction R01900 (acnA), as in step 2 of module M00009.
(4) Isocitrate => Glyoxylate. Isocitrate <=> Succinate + Glyoxylate (R00479, EC 4.1.3.1). Catalysed by isocitrate/methylisocitrate lyase: KNJ79_11435.
(5) Acetyl-CoA + Glyoxylate => (S)-Malate. (S)-Malate + CoA <=> Acetyl-CoA + H2O + Glyoxylate (R00472, EC 2.3.3.9). Catalysed by malate synthase: KNJ79_14915. Alternatively: L-Malyl-CoA <=> Acetyl-CoA + Glyoxylate (R00473). Then: L-Malyl-CoA + H2O <=> (S)-Malate + CoA (R10612, EC 3.1.2.30). Catalysed by (3S)-malyl-CoA thioesterase: KNJ79_16505.
(6) (S)-Malate <=> Oxaloacetate. Reaction R00342 (mdh), as in step 10 of module M00009.

## Pentose phosphate pathway, non-oxidative phase, fructose-6P => ribose-5P (module M00007, complete in this genome)
(1) D-Fructose 6-phosphate + D-Glyceraldehyde 3-phosphate <=> D-Erythrose 4-phosphate + D-Xylulose 5-phosphate (R01067, EC 2.2.1.1). Catalysed by transketolase: tkt (KNJ79_11270).
(2) D-Erythrose 4-phosphate + D-Fructose 6-phosphate <=> Sedoheptulose 7-phosphate + D-Glyceraldehyde 3-phosphate. Sedoheptulose 7-phosphate + D-Glyceraldehyde 3-phosphate <=> D-Erythrose 4-phosphate + D-Fructose 6-phosphate (R08575, EC 2.2.1.2). Catalysed by transaldolase: fsa (KNJ79_12595).
(3) Sedoheptulose 7-phosphate + D-Glyceraldehyde 3-phosphate <=> D-Ribose 5-phosphate + D-Xylulose 5-phosphate (R01641, EC 2.2.1.1). Catalysed by transketolase: tkt.
(4) D-Xylulose 5-phosphate <=> D-Ribulose 5-phosphate. D-Ribulose 5-phosphate <=> D-Xylulose 5-phosphate (R01529, EC 5.1.3.1). Catalysed by ribulose-phosphate 3-epimerase: KNJ79_02835.
(5) D-Ribulose 5-phosphate <=> D-Ribose 5-phosphate. D-Ribose 5-phosphate <=> D-Ribulose 5-phosphate (R01056, EC 5.3.1.6). Catalysed by ribose 5-phosphate isomerase B: rpiB (KNJ79_11765).

## Glycine cleavage system (module M00621, complete in this genome)
(1) Glycine + Lipoylprotein <=> [Protein]-S8-aminomethyldihydrolipoyllysine + CO2 (R03425, EC 1.4.4.2). Catalysed by glycine cleavage system P protein (glycine dehydrogenase) subunit 1: gcvPA (KNJ79_06095); glycine cleavage system P protein (glycine dehydrogenase) subunit 2: gcvPB (KNJ79_06100).
(2) [Protein]-S8-aminomethyldihydrolipoyllysine + Tetrahydrofolate <=> Dihydrolipoylprotein + 5,10-Methylenetetrahydrofolate + Ammonia (R04125, EC 2.1.2.10). Catalysed by glycine cleavage system T protein (aminomethyltransferase): gcvT (KNJ79_06085).
(3) Dihydrolipoylprotein => Lipoylprotein. Dihydrolipoylprotein + NAD+ <=> Lipoylprotein + NADH + H+ (R03815, EC 1.8.1.4). Catalysed by dihydrolipoyl dehydrogenase: lpdA.
(4) From the substrate of step 2: Glycine + Tetrahydrofolate => Ammonia + 5,10-Methylenetetrahydrofolate. Glycine + Tetrahydrofolate + NAD+ <=> 5,10-Methylenetetrahydrofolate + Ammonia + CO2 + NADH + H+ (R01221, EC 1.4.1.27). Catalysed by glycine cleavage system P protein (glycine dehydrogenase) subunit 1: gcvPA; glycine cleavage system P protein (glycine dehydrogenase) subunit 2: gcvPB; dihydrolipoyl dehydrogenase: lpdA; glycine cleavage system T protein (aminomethyltransferase): gcvT; glycine cleavage system H protein: gcvH (KNJ79_06090).

## Serine biosynthesis, glycerate-3P => serine (module M00020, complete in this genome)
(1) 3-Phospho-D-glycerate => 3-Phosphonooxypyruvate. 3-Phospho-D-glycerate + NAD+ <=> 3-Phosphonooxypyruvate + NADH + H+ (R01513, EC 1.1.1.95). Catalysed by D-3-phosphoglycerate dehydrogenase / 2-oxoglutarate reductase: serA (KNJ79_13275).
(2) 3-Phosphonooxypyruvate => O-Phospho-L-serine. O-Phospho-L-serine + 2-Oxoglutarate <=> 3-Phosphonooxypyruvate + L-Glutamate (R04173, EC 2.6.1.52). Catalysed by phosphoserine aminotransferase: KNJ79_13270.
(3) O-Phospho-L-serine => L-Serine. O-Phospho-L-serine + H2O <=> L-Serine + Orthophosphate (R00582, EC 3.1.3.3). Catalysed by phosphoserine phosphatase: serB (KNJ79_07835).

## Propanoyl-CoA metabolism, propanoyl-CoA => succinyl-CoA (module M00741, complete in this genome)
(1) Propanoyl-CoA => (S)-Methylmalonyl-CoA. ATP + Propanoyl-CoA + HCO3- <=> ADP + Orthophosphate + (S)-Methylmalonyl-CoA (R01859, EC 6.4.1.3). Catalysed by propionyl-CoA carboxylase alpha subunit: KNJ79_09725; propionyl-CoA carboxylase beta subunit: KNJ79_09700.
(2) (S)-Methylmalonyl-CoA => (R)-Methylmalonyl-CoA. (R)-Methylmalonyl-CoA <=> (S)-Methylmalonyl-CoA (R02765, EC 5.1.99.1). Catalysed by methylmalonyl-CoA/ethylmalonyl-CoA epimerase: mce (KNJ79_09705).
(3) (R)-Methylmalonyl-CoA <=> Succinyl-CoA (R00833, EC 5.4.99.2). Catalysed by methylmalonyl-CoA mutase: scpA (KNJ79_09710).

## Cysteine biosynthesis, serine => cysteine (module M00021, complete in this genome)
(1) L-Serine => O-Acetyl-L-serine. L-Serine + Acetyl-CoA <=> O-Acetyl-L-serine + CoA (R00586, EC 2.3.1.30). Catalysed by serine O-acetyltransferase: cysE (KNJ79_11600).
(2) O-Acetyl-L-serine + Hydrogen sulfide => L-Cysteine. O-Acetyl-L-serine + Hydrogen sulfide <=> L-Cysteine + Acetate (R00897, EC 2.5.1.47). Catalysed by cysteine synthase: KNJ79_05980, cysK (KNJ79_11420).

## Phosphate acetyltransferase-acetate kinase pathway, acetyl-CoA => acetate (module M00579, complete in this genome)
(1) Acetyl-CoA <=> Acetyl phosphate. Acetyl-CoA + Orthophosphate <=> CoA + Acetyl phosphate (R00230, EC 2.3.1.8). Catalysed by phosphate acetyltransferase: KNJ79_09140.
(2) Acetyl phosphate <=> Acetate. ATP + Acetate <=> ADP + Acetyl phosphate (R00315, EC 2.7.2.1). Catalysed by acetate kinase: KNJ79_09145.

## CAM (Crassulacean acid metabolism), light (module M00169, complete in this genome)
(1) (S)-Malate <=> Pyruvate + CO2. (S)-Malate + NADP+ <=> Pyruvate + CO2 + NADPH + H+ (R00216, EC 1.1.1.40). Catalysed by malate dehydrogenase (oxaloacetate-decarboxylating)(NADP+): KNJ79_21655.
(2) Pyruvate => Phosphoenolpyruvate. ATP + Pyruvate + Orthophosphate <=> AMP + Phosphoenolpyruvate + Diphosphate (R00206, EC 2.7.9.1). Catalysed by pyruvate, orthophosphate dikinase: ppdK (KNJ79_08110).

## Reductive pentose phosphate cycle (Calvin cycle) (module M00165, partly present)
(1) CO2 + D-Ribulose 1,5-bisphosphate => 3-Phospho-D-glycerate. Reaction R00024.
(2) 3-Phospho-D-glycerate <=> 3-Phospho-D-glyceroyl phosphate. Reaction R01512 (KNJ79_11260), as in step 3 of module M00002.
(3) 3-Phospho-D-glyceroyl phosphate <=> D-Glyceraldehyde 3-phosphate. Reaction R01061 (gap), as in step 2 of module M00002.
(4) D-Glyceraldehyde 3-phosphate <=> Glycerone phosphate. Reaction R01015 (tpiA), as in step 1 of module M00002.
(5) D-Glyceraldehyde 3-phosphate + Glycerone phosphate <=> D-Fructose 1,6-bisphosphate. D-Fructose 1,6-bisphosphate <=> Glycerone phosphate + D-Glyceraldehyde 3-phosphate (R01068, EC 4.1.2.13). Catalysed by fructose-bisphosphate aldolase, class I: KNJ79_11255.
(6) D-Fructose 1,6-bisphosphate => D-Fructose 6-phosphate. D-Fructose 1,6-bisphosphate + H2O <=> D-Fructose 6-phosphate + Orthophosphate (R00762, EC 3.1.3.11). Catalysed by fructose-1,6-bisphosphatase II / sedoheptulose-1,7-bisphosphatase: glpX (KNJ79_17610).
(7) D-Fructose 6-phosphate + D-Glyceraldehyde 3-phosphate <=> D-Erythrose 4-phosphate + D-Xylulose 5-phosphate. Reaction R01067 (tkt), as in step 1 of module M00007.
(8) D-Erythrose 4-phosphate + Glycerone phosphate => Sedoheptulose 1,7-bisphosphate. Sedoheptulose 1,7-bisphosphate <=> Glycerone phosphate + D-Erythrose 4-phosphate (R01829, EC 4.1.2.13). Catalysed by fructose-bisphosphate aldolase, class I: KNJ79_11255.
(9) From the product of step 7: D-Erythrose 4-phosphate + D-Fructose 6-phosphate <=> Sedoheptulose 7-phosphate + D-Glyceraldehyde 3-phosphate. Reaction R08575 (fsa), as in step 2 of module M00007.
(10) From the product of step 8: Sedoheptulose 1,7-bisphosphate => Sedoheptulose 7-phosphate. Sedoheptulose 1,7-bisphosphate + H2O <=> Sedoheptulose 7-phosphate + Orthophosphate (R01845, EC 3.1.3.11, 3.1.3.37). Catalysed by fructose-1,6-bisphosphatase II / sedoheptulose-1,7-bisphosphatase: glpX.
(11) Sedoheptulose 7-phosphate + D-Glyceraldehyde 3-phosphate <=> D-Ribose 5-phosphate + D-Xylulose 5-phosphate. Reaction R01641 (tkt), as in step 3 of module M00007.
(12) D-Ribose 5-phosphate <=> D-Ribulose 5-phosphate. Reaction R01056 (rpiB), as in step 5 of module M00007.
(13) From the product of step 11: D-Xylulose 5-phosphate <=> D-Ribulose 5-phosphate. Reaction R01529 (KNJ79_02835), as in step 4 of module M00007.
(14) D-Ribulose 5-phosphate => D-Ribulose 1,5-bisphosphate. Reaction R01523.

## Pentose phosphate pathway (Pentose phosphate cycle) (module M00004, partly present)
(1) beta-D-Glucose 6-phosphate => D-Glucono-1,5-lactone 6-phosphate. beta-D-Glucose 6-phosphate + NADP+ <=> D-Glucono-1,5-lactone 6-phosphate + NADPH + H+ (R02736, EC 1.1.1.363, 1.1.1.49). Catalysed by glucose-6-phosphate 1-dehydrogenase: zwf (KNJ79_22040). Alternatively: beta-D-Glucose 6-phosphate + NAD+ <=> D-Glucono-1,5-lactone 6-phosphate + NADH + H+ (R10907, EC 1.1.1.363). Catalysed by glucose-6-phosphate 1-dehydrogenase: zwf.
(2) D-Glucono-1,5-lactone 6-phosphate => 6-Phospho-D-gluconate. Reaction R02035.
(3) 6-Phospho-D-gluconate => D-Ribulose 5-phosphate. 6-Phospho-D-gluconate + NADP+ <=> D-Ribulose 5-phosphate + CO2 + NADPH + H+ (R01528, EC 1.1.1.44). Catalysed by 6-phosphogluconate dehydrogenase: gnd (KNJ79_15345). Alternatively: 6-Phospho-D-gluconate + NAD+ <=> D-Ribulose 5-phosphate + CO2 + NADH + H+ (R10221, EC 1.1.1.343). Catalysed by 6-phosphogluconate dehydrogenase: gnd.
(4) D-Ribulose 5-phosphate <=> D-Xylulose 5-phosphate. Reaction R01529 (KNJ79_02835), as in step 4 of module M00007.
(5) From the product of step 3: D-Ribulose 5-phosphate <=> D-Ribose 5-phosphate. Reaction R01056 (rpiB), as in step 5 of module M00007.
(6) D-Ribose 5-phosphate + D-Xylulose 5-phosphate <=> Sedoheptulose 7-phosphate + D-Glyceraldehyde 3-phosphate. Reaction R01641 (tkt), as in step 3 of module M00007.
(7) Sedoheptulose 7-phosphate + D-Glyceraldehyde 3-phosphate <=> D-Erythrose 4-phosphate + D-Fructose 6-phosphate. Reaction R08575 (fsa), as in step 2 of module M00007.
(8) D-Erythrose 4-phosphate + D-Xylulose 5-phosphate <=> D-Fructose 6-phosphate + D-Glyceraldehyde 3-phosphate. Reaction R01067 (tkt), as in step 1 of module M00007.
(9) D-Fructose 6-phosphate <=> alpha-D-Glucose 6-phosphate. alpha-D-Glucose 6-phosphate <=> D-Fructose 6-phosphate (R13199, EC 5.3.1.9). Catalysed by glucose-6-phosphate isomerase: pgi (KNJ79_09685).
(10) alpha-D-Glucose 6-phosphate <=> beta-D-Glucose 6-phosphate (R02739, EC 5.3.1.9). Catalysed by glucose-6-phosphate isomerase: pgi.

## Reductive citrate cycle (Arnon-Buchanan cycle) (module M00173, partly present)
(1) Acetyl-CoA <=> Pyruvate. 2 Reduced ferredoxin + Acetyl-CoA + CO2 + 2 H+ <=> 2 Oxidized ferredoxin + Pyruvate + CoA (R01196, EC 1.2.7.11). Catalysed by 2-oxoglutarate/2-oxoacid ferredoxin oxidoreductase subunit alpha: KNJ79_09905; 2-oxoglutarate/2-oxoacid ferredoxin oxidoreductase subunit beta: KNJ79_09910.
(2) Pyruvate => Phosphoenolpyruvate. Reaction R00206 (ppdK), as in step 2 of module M00169.
(3) Phosphoenolpyruvate => Oxaloacetate. Orthophosphate + Oxaloacetate <=> H2O + Phosphoenolpyruvate + CO2 (R00345, EC 4.1.1.31). Catalysed by phosphoenolpyruvate carboxylase: ppc (KNJ79_01325).
(4) Oxaloacetate <=> (S)-Malate. Reaction R00342 (mdh), as in step 10 of module M00009.
(5) (S)-Malate <=> Fumarate. Reaction R01082 (KNJ79_03630, fumC), as in step 9 of module M00009.
(6) Fumarate <=> Succinate. Reaction R02164 (KNJ79_03220, KNJ79_16635, sdhC, sdhD), as in step 8 of module M00009.
(7) Succinate <=> Succinyl-CoA. Reaction R00405 (sucD, sucC), as in step 7 of module M00009.
(8) Succinyl-CoA <=> 2-Oxoglutarate. Reaction R01197 (KNJ79_09905, KNJ79_09910), as in the alternative to steps 4-5 of module M00009.
(9) 2-Oxoglutarate <=> Isocitrate. Reaction R00267 (KNJ79_15025), as in step 3 of module M00009.
(10) Isocitrate => cis-Aconitate. Reaction R01900 (acnA), as in step 2 of module M00009.
(11) cis-Aconitate => Citrate. Reaction R01325 (acnA), as in step 2 of module M00009.
(12) Citrate => (3S)-Citryl-CoA. Reaction R01322.
(13) (3S)-Citryl-CoA => Oxaloacetate + Acetyl-CoA. Reaction R00354.

## Ethylmalonyl pathway (module M00373, partly present)
(1) Acetyl-CoA <=> Acetoacetyl-CoA. 2 Acetyl-CoA <=> CoA + Acetoacetyl-CoA (R00238, EC 2.3.1.9). Catalysed by acetyl-CoA C-acetyltransferase: KNJ79_02875, KNJ79_03105, KNJ79_05720, KNJ79_08735, KNJ79_09125, KNJ79_09835, KNJ79_12605, KNJ79_14745.
(2) Acetoacetyl-CoA <=> (R)-3-Hydroxybutanoyl-CoA. (R)-3-Hydroxybutanoyl-CoA + NADP+ <=> Acetoacetyl-CoA + NADPH + H+ (R01977, EC 1.1.1.36). Catalysed by acetoacetyl-CoA reductase: phbB (KNJ79_02430), phbB (KNJ79_09130), phbB (KNJ79_09160).
(3) (R)-3-Hydroxybutanoyl-CoA <=> Crotonoyl-CoA. Reaction R03027.
(4) Crotonoyl-CoA => (2S)-Ethylmalonyl-CoA. Reaction R09291.
(5) (2S)-Ethylmalonyl-CoA <=> (2R)-Ethylmalonyl-CoA (R09979, EC 5.1.99.1). Catalysed by methylmalonyl-CoA/ethylmalonyl-CoA epimerase: mce.
(6) (2R)-Ethylmalonyl-CoA => (2S)-Methylsuccinyl-CoA. Reaction R09292.
(7) (2S)-Methylsuccinyl-CoA => 2-Methylfumaryl-CoA. (2S)-Methylsuccinyl-CoA + Electron-transferring flavoprotein <=> 2-Methylfumaryl-CoA + Reduced electron-transferring flavoprotein (R09293, EC 1.3.8.12). Catalysed by (2S)-methylsuccinyl-CoA dehydrogenase: KNJ79_05715.
(8) 2-Methylfumaryl-CoA <=> L-erythro-3-Methylmalyl-CoA. Reaction R05076.
(9) L-erythro-3-Methylmalyl-CoA <=> Propanoyl-CoA + Glyoxylate. Reaction R00934.
(10) Glyoxylate <=> L-Malyl-CoA. Reaction R00473.
(11) L-Malyl-CoA => (S)-Malate. Reaction R10612 (KNJ79_16505), as in step 5 of module M00012.
(12) From the product of step 9: Propanoyl-CoA => (S)-Methylmalonyl-CoA. Reaction R01859 (KNJ79_09725, KNJ79_09700), as in step 1 of module M00741.
(13) (S)-Methylmalonyl-CoA => (R)-Methylmalonyl-CoA. Reaction R02765 (mce), as in step 2 of module M00741.
(14) (R)-Methylmalonyl-CoA => Succinyl-CoA. Reaction R00833 (scpA), as in step 3 of module M00741.

## Semi-phosphorylative Entner-Doudoroff pathway, gluconate => glycerate-3P (module M00308, partly present)
(1) D-Gluconic acid => 2-Dehydro-3-deoxy-D-gluconate. Reaction R01538.
(2) 2-Dehydro-3-deoxy-D-gluconate => 2-Dehydro-3-deoxy-6-phospho-D-gluconate. ATP + 2-Dehydro-3-deoxy-D-gluconate <=> ADP + 2-Dehydro-3-deoxy-6-phospho-D-gluconate (R01541, EC 2.7.1.45). Catalysed by 2-dehydro-3-deoxygluconokinase: KNJ79_12415.
(3) 2-Dehydro-3-deoxy-6-phospho-D-gluconate <=> D-Glyceraldehyde 3-phosphate + Pyruvate (R05605, EC 4.1.2.14). Catalysed by 2-dehydro-3-deoxyphosphogluconate aldolase / (4S)-4-hydroxy-2-oxoglutarate aldolase: eda (KNJ79_22025).
(4) D-Glyceraldehyde 3-phosphate <=> 3-Phospho-D-glyceroyl phosphate. Reaction R01061 (gap), as in step 2 of module M00002.
(5) 3-Phospho-D-glyceroyl phosphate <=> 3-Phospho-D-glycerate. Reaction R01512 (KNJ79_11260), as in step 3 of module M00002.

## Further reactions
* Acetyl-CoA => Malonyl-CoA. ATP + Acetyl-CoA + HCO3- <=> ADP + Orthophosphate + Malonyl-CoA (R00742, EC 6.4.1.2). Catalysed by acetyl-CoA carboxylase, biotin carboxylase subunit: accC (KNJ79_06280); acetyl-CoA carboxylase carboxyl transferase subunit alpha: KNJ79_12550; acetyl-CoA carboxylase carboxyl transferase subunit beta: accD (KNJ79_10430); acetyl-CoA carboxylase biotin carboxyl carrier protein: accB (KNJ79_06285).
* 2-Methylfumaryl-CoA <=> 3-Methylfumaryl-CoA (R09283, EC 5.4.1.3). Catalysed by 2-methylfumaryl-CoA isomerase: KNJ79_05725.
* 3-Methylfumaryl-CoA => (3S)-Citramalyl-CoA. 3-Methylfumaryl-CoA + H2O <=> (3S)-Citramalyl-CoA (R09282, EC 4.2.1.153). Catalysed by 3-methylfumaryl-CoA hydratase: KNJ79_06720.
* (S)-3-Hydroxybutanoyl-CoA <=> Acetoacetyl-CoA. (S)-3-Hydroxybutanoyl-CoA + NAD+ <=> Acetoacetyl-CoA + NADH + H+ (R01975, EC 1.1.1.35). Catalysed by 3-hydroxyacyl-CoA dehydrogenase: KNJ79_01395.
* alpha-D-Glucose => alpha-D-Glucose 6-phosphate. ATP + alpha-D-Glucose <=> ADP + alpha-D-Glucose 6-phosphate (R01786, EC 2.7.1.2). Catalysed by glucokinase: glk (KNJ79_07840), KNJ79_22035.
* Glycine => L-Serine. 5,10-Methylenetetrahydrofolate + Glycine + H2O <=> Tetrahydrofolate + L-Serine (R00945, EC 2.1.2.1). Catalysed by glycine hydroxymethyltransferase: KNJ79_11770.
* Acetate => Acetyl-CoA. ATP + Acetate + CoA <=> AMP + Diphosphate + Acetyl-CoA (R00235, EC 6.2.1.1). Catalysed by acetyl-CoA synthetase: acs (KNJ79_12610).
* 10-Formyltetrahydrofolate => 5,10-Methenyltetrahydrofolate. 5,10-Methenyltetrahydrofolate + H2O <=> 10-Formyltetrahydrofolate + H+ (R01655, EC 3.5.4.9). Catalysed by methylenetetrahydrofolate dehydrogenase (NADP+) / methenyltetrahydrofolate cyclohydrolase: folD (KNJ79_01245).
* 5,10-Methenyltetrahydrofolate => 5,10-Methylenetetrahydrofolate. 5,10-Methylenetetrahydrofolate + NADP+ <=> 5,10-Methenyltetrahydrofolate + NADPH (R01220, EC 1.5.1.5). Catalysed by methylenetetrahydrofolate dehydrogenase (NADP+) / methenyltetrahydrofolate cyclohydrolase: folD.
* 5,10-Methylenetetrahydrofolate => 5-Methyltetrahydrofolate. 5-Methyltetrahydrofolate + NAD+ <=> 5,10-Methylenetetrahydrofolate + NADH + H+ (R07168, EC 1.5.1.54). Catalysed by methylenetetrahydrofolate reductase (NADH): metF (KNJ79_04000).
* 3-Oxopropanoate => Acetyl-CoA. 3-Oxopropanoate + CoA + NAD+ <=> Acetyl-CoA + CO2 + NADH + H+ (R00705, EC 1.2.1.18, 1.2.1.27). Catalysed by malonate-semialdehyde dehydrogenase (acetylating) / methylmalonate-semialdehyde dehydrogenase: KNJ79_01440, KNJ79_15395.
* 3-Oxopropanoate => Acetyl-CoA. 3-Oxopropanoate + CoA + NADP+ <=> Acetyl-CoA + CO2 + NADPH + H+ (R00706, EC 1.2.1.18). Catalysed by malonate-semialdehyde dehydrogenase (acetylating) / methylmalonate-semialdehyde dehydrogenase: KNJ79_01440, KNJ79_15395.
* 6-Phospho-D-gluconate => 2-Dehydro-3-deoxy-6-phospho-D-gluconate. 6-Phospho-D-gluconate <=> 2-Dehydro-3-deoxy-6-phospho-D-gluconate + H2O (R02036, EC 4.2.1.12). Catalysed by phosphogluconate dehydratase: edd (KNJ79_22030).
* Oxaloacetate => Phosphoenolpyruvate. ATP + Oxaloacetate <=> ADP + Phosphoenolpyruvate + CO2 (R00341, EC 4.1.1.49). Catalysed by phosphoenolpyruvate carboxykinase (ATP): KNJ79_17045.
* D-Ribose 5-phosphate <=> 5-Phospho-alpha-D-ribose 1-diphosphate. ATP + D-Ribose 5-phosphate <=> AMP + 5-Phospho-alpha-D-ribose 1-diphosphate (R01049, EC 2.7.6.1). Catalysed by ribose-phosphate pyrophosphokinase: KNJ79_18870.
* (Z)-But-2-ene-1,2,3-tricarboxylate <=> (2S,3R)-3-Hydroxybutane-1,2,3-tricarboxylate. (2S,3R)-3-Hydroxybutane-1,2,3-tricarboxylate <=> (Z)-But-2-ene-1,2,3-tricarboxylate + H2O (R04425, EC 4.2.1.99). Catalysed by aconitate hydratase A / 2-methylisocitrate dehydratase: acnA.
* Pyruvate => Acetyl-CoA. Pyruvate + CoA + NAD+ <=> Acetyl-CoA + CO2 + NADH + H+ (R00209, EC 1.2.1.104). Catalysed by pyruvate dehydrogenase E1 component subunit alpha: pdhA (KNJ79_11615); pyruvate dehydrogenase E1 component subunit beta: KNJ79_11610; dihydrolipoyl dehydrogenase: lpdA; pyruvate dehydrogenase E2 component (dihydrolipoyllysine-residue acetyltransferase): KNJ79_09790.
* (S)-3-Hydroxybutanoyl-CoA <=> Acetoacetyl-CoA. (S)-3-Hydroxybutanoyl-CoA + NADP+ <=> Acetoacetyl-CoA + NADPH + H+ (R01976, EC 1.1.1.157). Catalysed by 3-hydroxybutyryl-CoA dehydrogenase: KNJ79_01285.
* 2-Oxoglutarate => Succinyl-CoA. 2-Oxoglutarate + CoA + NAD+ <=> Succinyl-CoA + CO2 + NADH + H+ (R08549, EC 1.2.1.105). Catalysed by 2-oxoglutarate dehydrogenase E1 component: KNJ79_16600; dihydrolipoyl dehydrogenase: lpdA; 2-oxoglutarate dehydrogenase E2 component (dihydrolipoamide succinyltransferase): odhB.
* alpha-D-Glucose 6-phosphate <=> beta-D-Fructose 6-phosphate (R02740, EC 5.3.1.9). Catalysed by glucose-6-phosphate isomerase: pgi.
* L-Serine => Ammonia + Pyruvate. L-Serine <=> Pyruvate + Ammonia (R00220, EC 4.3.1.17, 4.3.1.19). Catalysed by L-serine dehydratase: KNJ79_12750; threonine dehydratase: KNJ79_11900, KNJ79_12825.
* Formaldehyde => Formate. S-Formylglutathione + H2O <=> Formate + Glutathione (R00527, EC 3.1.2.12). Catalysed by S-formylglutathione hydrolase: fghA (KNJ79_12705).
* Formaldehyde => Formate. S-(Hydroxymethyl)glutathione + NAD+ <=> S-Formylglutathione + NADH + H+ (R06983, EC 1.1.1.284). Catalysed by S-(hydroxymethyl)glutathione dehydrogenase / alcohol dehydrogenase: KNJ79_01370, KNJ79_12730.
* D-Glucono-1,5-lactone => D-Gluconic acid. D-Glucono-1,5-lactone + H2O <=> D-Gluconic acid (R01519, EC 3.1.1.17). Catalysed by gluconolactonase: KNJ79_16940.

## Modules complete in this genome
* Serine biosynthesis, glycerate-3P => serine (M00020)
* Cysteine biosynthesis, serine => cysteine (M00021)
* Citrate cycle, first carbon oxidation, oxaloacetate => 2-oxoglutarate (M00010)
* Citrate cycle, second carbon oxidation, 2-oxoglutarate => oxaloacetate (M00011)
* Glyoxylate cycle (M00012)
* Glycolysis, core module involving three-carbon compounds (M00002)
* PRPP biosynthesis, ribose-5P => PRPP (M00005)
* Pentose phosphate pathway, non-oxidative phase, fructose-6P => ribose-5P (M00007)
* Citrate cycle (TCA cycle, Krebs cycle) (M00009)
* Propanoyl-CoA metabolism, propanoyl-CoA => succinyl-CoA (M00741)
* Glycine cleavage system (M00621)
* Phosphate acetyltransferase-acetate kinase pathway, acetyl-CoA => acetate (M00579)
* CAM (Crassulacean acid metabolism), dark (M00168)
* Pyruvate oxidation, pyruvate => acetyl-CoA (M00307)
* CAM (Crassulacean acid metabolism), light (M00169)
